AGORA2 Pseudomonas stutzeri SDM LAC: Ubiquinone and other terpenoid-quinone biosynthesis
Organism: Pseudomonas stutzeri SDM LAC
21 reactions and 12 genes.
Reactions are grouped by the subsystem they have in other AGORA2 strains.

1. oxidoreductase, EC 1.14.13.-
   2-Octaprenyl-3-methyl-6-methoxy-1,4-benzoquinone + NADPH + O2 -> H2O + NADP+ + 2-Octaprenyl-3-methyl-5-hydroxy-6-methoxy-1,4-benzoquinone  (cytoplasm)
   Genes: 1109445.3.2394_16.peg or 1109445.3.2974_16.peg
   MetaNetX MNXR60025

2. 3-demethylubiquinone-9 3-o-methyltransferase, EC 2.1.1.64
   S-Adenosyl-L-methionine + 2-Octaprenyl-3-methyl-5-hydroxy-6-methoxy-1,4-benzoquinone <-> S-Adenosyl-L-homocysteine + Ubiquinone-8  (cytoplasm)
   Genes: 1109445.3.1242_10.peg or 1109445.3.2744_10.peg
   MetaNetX MNXR85363

3. S-adenosylmethione:2-demthylmenaquinone methyltransferase (menaquinone 8)
   2-Demethylmenaquinone 8 + S-Adenosyl-L-methionine <-> S-Adenosyl-L-homocysteine + H+ + Menaquinone 8  (cytoplasm)
   Genes: 1109445.3.1538.peg
   MetaNetX MNXR68360

4. Chorismate pyruvate lyase, EC 4.1.3.40
   chorismate -> 4-hydroxybenzoate + Pyruvate  (cytoplasm)
   Genes: 1109445.3.2750_1.peg
   MetaNetX MNXR1161

5. Hydroxybenzoate octaprenyltransferase, EC 2.5.1.39
   4-hydroxybenzoate + all-trans-Octaprenyl diphosphate -> 3-Octaprenyl-4-hydroxybenzoate + Diphosphate  (cytoplasm)
   Genes: 1109445.3.2751_5.peg
   MetaNetX MNXR55621

6. Octaprenyl-hydroxybenzoate decarboxylase, EC 4.1.1.-
   3-Octaprenyl-4-hydroxybenzoate + H+ -> 2-Octaprenylphenol + CO2  (cytoplasm)
   Genes: 1109445.3.2329_6.peg
   MetaNetX MNXR3978

7. 2-Octaprenylphenol hydroxylase (anaerobic)
   2-Octaprenylphenol + 2 ATP + 3 H2O + NAD+ -> 2-Octaprenyl-6-hydroxyphenol + 2 ADP + 3 H+ + NADH + 2 phosphate  (cytoplasm)
   MetaNetX MNXR3981

8. 2-octaprenyl-6-hydroxyphenol methylase, EC 2.1.1.222, 2.1.1.64
   2-Octaprenyl-6-hydroxyphenol + S-Adenosyl-L-methionine -> 2-Octaprenyl-6-methoxyphenol + S-Adenosyl-L-homocysteine + H+  (cytoplasm)
   Genes: 1109445.3.1242_10.peg or 1109445.3.2744_10.peg
   MetaNetX MNXR3953

9. 2-octaprenyl-6-methoxyphenol hydroxylase, EC 1.14.13.-
   2-Octaprenyl-6-methoxyphenol + O2 -> 2-Octaprenyl-6-methoxy-1,4-benzoquinone + H2O  (cytoplasm)
   Genes: 1109445.3.2975.peg
   MetaNetX MNXR80794

10. 2-octaprenyl-6-methoxyphenol hydroxylase (anaerobic), EC 1.14.13.-
   2-Octaprenyl-6-methoxyphenol + 2 ATP + 3 H2O + NAD+ -> 2-Octaprenyl-6-methoxy-1,4-benzoquinol + 2 ADP + 3 H+ + NADH + 2 phosphate  (cytoplasm)

11. 2-Octaprenyl-6-methoxy-benzoquinol methylase, EC 2.1.1.201
   2-Octaprenyl-6-methoxy-1,4-benzoquinol + S-Adenosyl-L-methionine -> 2-Octaprenyl-3-methyl-6-methoxy- 1,4-benzoquinol + S-Adenosyl-L-homocysteine + H+  (cytoplasm)
   MetaNetX MNXR69584

12. 2-Octaprenyl-3-methyl-6-methoxy-1,4-benzoquinol hydroxylase (anaerobic), EC 1.14.13.-
   2-Octaprenyl-3-methyl-6-methoxy- 1,4-benzoquinol + 2 ATP + 3 H2O + NAD+ -> 2-Octaprenyl-3-methyl-5-hydroxy-6-methoxy-1,4-benzoquinol + 2 ADP + 3 H+ + NADH + 2 phosphate  (cytoplasm)
   MetaNetX MNXR69587

13. 3-Dimethylubiquinonol 3-methyltransferase, EC 2.1.1.64
   2-Octaprenyl-3-methyl-5-hydroxy-6-methoxy-1,4-benzoquinol + S-Adenosyl-L-methionine -> S-Adenosyl-L-homocysteine + H+ + Ubiquinol-8  (cytoplasm)
   MetaNetX MNXR1632

14. 2 succinyl 6 hydroxy 2 4 cyclohexadiene 1 carboxylate synthase, EC 4.2.99.20, 2.2.1.9
   2-Oxoglutarate + H+ + Isochorismate <-> 2-Succinyl-6-hydroxy-2,4-cyclohexadiene-1-carboxylate + CO2 + Pyruvate  (cytoplasm)
   MetaNetX MNXR27537

15. O-succinylbenzoate-CoA synthase, EC 4.2.1.-
   2-Succinyl-6-hydroxy-2,4-cyclohexadiene-1-carboxylate -> H2O + o-Succinylbenzoate  (cytoplasm)
   MetaNetX MNXR4945

16. o-succinylbenzoate-CoA ligase, EC 6.2.1.26
   ATP + CoA + o-Succinylbenzoate -> AMP + Diphosphate + O-Succinylbenzoyl-CoA  (cytoplasm)
   MetaNetX MNXR4944

17. 1,4-dihydroxy-2-naphthoyl-CoA synthase
   H+ + O-Succinylbenzoyl-CoA -> 1,4-Dihydroxy-2-naphthoyl-CoA + H2O  (cytoplasm)
   Genes: PSTU_RS0102800

18. naphthoate synthase, EC 4.1.3.36
   O-Succinylbenzoyl-CoA -> CoA + 1,4-Dihydroxy-2-naphthoate  (cytoplasm)
   Genes: 1109445.3.551.peg
   MetaNetX MNXR3857

19. 1,4-dihydroxy-2-naphthoate octaprenyltransferase, EC 2.5.1.74
   1,4-Dihydroxy-2-naphthoate + H+ + all-trans-Octaprenyl diphosphate -> 2-Demethylmenaquinol 8 + CO2 + Diphosphate  (cytoplasm)
   MetaNetX MNXR55224

20. S-adenosylmethione:2-demthylmenaquinole methyltransferase (menaquinone 8), EC 2.1.1.163
   2-Demethylmenaquinol 8 + S-Adenosyl-L-methionine -> S-Adenosyl-L-homocysteine + H+ + Menaquinol 8  (cytoplasm)
   MetaNetX MNXR710

21. isochorismate synthase, EC 5.4.99.6
   chorismate <-> Isochorismate  (cytoplasm)
   Genes: PSTU_RS0103565
   MetaNetX MNXR3070

Genes: 1109445.3.2394_16.peg, 1109445.3.2974_16.peg, 1109445.3.2975.peg, 1109445.3.1538.peg, 1109445.3.2750_1.peg, PSTU_RS0102800, 1109445.3.1242_10.peg, 1109445.3.2744_10.peg, 1109445.3.2751_5.peg, PSTU_RS0103565, 1109445.3.551.peg, 1109445.3.2329_6.peg